Vitamin B12 metabolism in Rhodococcus rhodochrous ATCC 21198
Subsystem of AGORA 1.03 Rhodococcus rhodochrous ATCC 21198, a genome-scale metabolic model of Rhodococcus rhodochrous ATCC 21198. It holds 31 reactions and 21 genes.

- ATP + Cobinamide + proton <-> Adenosyl cobinamide + triphosphate(5-) in the cytosol. Cobinamide adenyltransferase (EC 2.5.1.17), encoded by g.214743.CDS.825 or g.214743.CDS.5376.
- Adenosyl cobinamide + ATP -> Adenosyl cobinamide phosphate + ADP + proton in the cytosol. Adenosyl cobinamide kinase (EC 2.7.1.156), encoded by g.214743.CDS.5781.
- Adenosyl cobinamide phosphate + GTP + proton -> Adenosine-GDP-cobinamide + Diphosphate in the cytosol. Adenosyl cobinamide phosphate guanyltransferase (EC 2.7.7.62), encoded by g.214743.CDS.5781.
- Adenosine-GDP-cobinamide + N1-(alpha-D-ribosyl)-5,6-dimethylbenzimidazole -> Adenosylcobalamin + GMP + proton in the cytosol. Adenosylcobalamin 5-phosphate synthase (EC 2.7.8.26), encoded by g.214743.CDS.3494.
- Adenosyl cobinamide + GTP -> Adenosyl cobinamide phosphate + GDP + proton in the cytosol. Adenosyl cobinamide kinase (GTP), encoded by g.214743.CDS.5781.
- cobalt-precorrin 6 + proton + Nicotinamide adenine dinucleotide phosphate - reduced -> cobalt-dihydro-precorrin 6 + Nicotinamide adenine dinucleotide phosphate in the cytosol. precorrin-6A reductase (EC 1.3.1.54), encoded by g.214743.CDS.5810.
- 2 S-Adenosyl-L-methionine + cobalt-dihydro-precorrin 6 -> 2 S-Adenosyl-L-homocysteine + carbon dioxide + cobalt-precorrin 8 + proton in the cytosol. precorrin-6Y C5,15-methyltransferase (decarboxylating) (EC 2.1.1.132), encoded by g.214743.CDS.5489.
- S-Adenosyl-L-methionine + Precorrin 1 <-> S-Adenosyl-L-homocysteine + dihydrosirohydrochlorin in the cytosol. S adenosyl L methionine precorrin 1 C methyltransferase, encoded by g.214743.CDS.5231 or g.214743.CDS.3185.
- S-Adenosyl-L-methionine + Uroporphyrinogen III <-> S-Adenosyl-L-homocysteine + proton + Precorrin 1 in the cytosol. S adenosyl L methionine uroporphyrinogen III C methyltransferase, encoded by g.214743.CDS.3185 or g.214743.CDS.5231.
- S-Adenosyl-L-methionine + dihydrosirohydrochlorin -> S-Adenosyl-L-homocysteine + proton + Precorrin 3 A in the cytosol. precorrin-2 C20-methyltransferase (EC 2.1.1.130), encoded by g.214743.CDS.5787.
- proton + 0.5 O2 + Precorrin 3 A <-> Precorrin 3B in the cytosol. Cobalamin biosynthesis protein CobG, encoded by g.214743.CDS.5032 or g.214743.CDS.4521.
- S-Adenosyl-L-methionine + Precorrin 3B -> S-Adenosyl-L-homocysteine + 3 proton + Precorrin 4 in the cytosol. precorrin-3B C17-methyltransferase (EC 2.1.1.131), encoded by g.214743.CDS.5787.
- S-Adenosyl-L-methionine + Precorrin 4 -> S-Adenosyl-L-homocysteine + proton + Precorrin 5 in the cytosol. precorrin-4 C11-methyltransferase (EC 2.1.1.133), encoded by g.214743.CDS.5790.
- S-Adenosyl-L-methionine + Water + Precorrin 5 -> acetate + S-Adenosyl-L-homocysteine + proton + Precorrin 6A in the cytosol. Precorrin 5 <=> Precorrin 6X (EC 2.1.1.152), encoded by g.214743.CDS.5229.
- proton + Nicotinamide adenine dinucleotide phosphate - reduced + Precorrin 6A -> Nicotinamide adenine dinucleotide phosphate + Precorrin 6B in the cytosol. precorrin-6A reductase (EC 1.3.1.54), encoded by g.214743.CDS.5810.
- 2 S-Adenosyl-L-methionine + Precorrin 6B -> 2 S-Adenosyl-L-homocysteine + carbon dioxide + 2 proton + Precorrin 8 in the cytosol. precorrin-6Y C5,15-methyltransferase (decarboxylating) (EC 2.1.1.132), encoded by g.214743.CDS.5489 or g.214743.CDS.5489.
- proton + Precorrin 8 -> Hydrogenobyrinate in the cytosol. precorrin-8X methylmutase (EC 5.4.99.61), encoded by g.214743.CDS.5890 or g.214743.CDS.897.
- 2 ATP + 2 L-glutamine + Water + Hydrogenobyrinate -> 2 ADP + 2 L-glutamate(1-) + proton + Hydrogenobyrinate a,c diamide + Diphosphate in the cytosol. Hydrogenobyrinate  <=> Hydrogenobyrinate a,c diamide, encoded by g.214743.CDS.5285 or g.214743.CDS.3173.
- cobalt-precorrin 8 <-> Cobyrinate in the cytosol. precorrin-8X methylmutase (EC 5.4.99.60), encoded by g.214743.CDS.5890 or g.214743.CDS.897.
- 2 ATP + Cobyrinate + 2 L-glutamine + Water -> 2 ADP + Cob(II)yrinate a,c diamide + 2 L-glutamate(1-) + proton + Diphosphate in the cytosol. Cob(II)yrinate a,c-diamide synthase (glutamine-hydrolysing), encoded by g.214743.CDS.5285 or g.214743.CDS.3173.
- 2 Cob(II)yrinate a,c diamide + Nicotinamide adenine dinucleotide - reduced -> 2 Cob(I)yrinate a,c diamide + proton + Nicotinamide adenine dinucleotide in the cytosol. cob(II)yrinic acid a,c-diamide reductase, encoded by g.214743.CDS.4901.
- ATP + Cob(I)yrinate a,c diamide + proton -> Adenosyl cobyrinate diamide + triphosphate(5-) in the cytosol. cob(I)yrinic acid a,c-diamide adenosyltransferase (EC 2.5.1.17), encoded by g.214743.CDS.825 or g.214743.CDS.5376.
- Adenosyl cobyrinate diamide + 4 ATP + 4 L-glutamine + 4 Water -> adenosyl-cobyric acid + 4 ADP + 4 L-glutamate(1-) + 4 proton + 4 hydrogenphosphate in the cytosol. adenosylcobyric acid synthase (glutamine-hydrolysing) (EC 6.3.5.10), encoded by g.214743.CDS.5932.
- adenosyl-cobyric acid + 1-Aminopropan-2-ol + ATP -> Adenosyl cobinamide + ADP + proton + hydrogenphosphate in the cytosol. adenosylcobinamide-phosphate synthase (EC 6.3.1.10), encoded by g.214743.CDS.4951.
- adenosyl-cobyric acid + D-1-Aminopropan-2-ol O-phosphate + ATP -> Adenosyl cobinamide phosphate + ADP + proton + hydrogenphosphate in the cytosol. adenosylcobinamide-phosphate synthase (EC 6.3.1.10), encoded by g.214743.CDS.4951.
- N1-(5-Phospho-alpha-D-ribosyl)-5,6-dimethylbenzimidazole + Water -> hydrogenphosphate + N1-(alpha-D-ribosyl)-5,6-dimethylbenzimidazole in the cytosol. alpha-ribazole 5-phosphate phosphatase (EC 3.1.3.73), encoded by unknown gene.
- Co2+ + sirohydrochlorin -> cobalt-precorrin 2 + proton in the cytosol. sirohydrochlorin cobaltochelatase, irreversible, encoded by g.214743.CDS.4023.
- S-Adenosyl-L-methionine + cobalt-precorrin 2 -> S-Adenosyl-L-homocysteine + cobalt-precorrin 3 + proton in the cytosol. precorrin-2 C20-methyltransferase (EC 2.1.1.151), encoded by g.214743.CDS.5787.
- S-Adenosyl-L-methionine + cobalt-precorrin 3 -> S-Adenosyl-L-homocysteine + cobalt-precorrin 4 in the cytosol. precorrin-3B C17-methyltransferase (EC 2.1.1.131), encoded by g.214743.CDS.5787.
- S-Adenosyl-L-methionine + cobalt-precorrin 4 -> S-Adenosyl-L-homocysteine + cobalt-precorrin 5 + proton in the cytosol. precorrin-4 C11-methyltransferase (EC 2.1.1.133), encoded by g.214743.CDS.5790.
- Fe2+ + sirohydrochlorin -> 3 proton + Siroheme in the cytosol. sirohydrochlorin ferrochelatase (EC 4.99.1.4), encoded by g.214743.CDS.3185.

Genes: g.214743.CDS.5781, g.214743.CDS.4951, g.214743.CDS.5932, g.214743.CDS.3494, g.214743.CDS.825, g.214743.CDS.5376, g.214743.CDS.5787, g.214743.CDS.5790, g.214743.CDS.5489, g.214743.CDS.5810, g.214743.CDS.5890, g.214743.CDS.897, g.214743.CDS.4901, g.214743.CDS.5285, g.214743.CDS.3173, g.214743.CDS.5231, g.214743.CDS.3185, g.214743.CDS.5032, g.214743.CDS.4521, g.214743.CDS.5229, g.214743.CDS.4023